Paracoccus_denitrificans_strain_DSM_413_SEED_model (Riemer1818/cattlelyst_models_2021): Pantothenate and CoA biosynthesis
Organism: Paracoccus denitrificans
12 reactions and 11 genes.
The model file names no subsystems; reactions are grouped by the subsystem or pathway that their identifiers have in BiGG, VMH, KEGG or MetaCyc, so a group may be only a fragment of its pathway.

1. pyruvate pyruvate acetaldehydetransferase decarboxylating, EC 2.2.1.6
   CO2 + ALCTT <=> 2 Pyruvate + H+  (cytosol_0)
   Genes: fig|266.10.peg.2836

2. CoA:apo-[acyl-carrier-protein] pantetheinephosphotransferase, EC 2.7.8.-, 2.7.8.7
   CoA + apo-ACP <=> Adenosine 3-5-bisphosphate + ACP  (cytosol_0)
   Genes: fig|266.10.peg.1200

3. ATP:pantothenate 4'-phosphotransferase, EC 2.7.1.33
   ATP + PAN <=> ADP + H+ + 4-phosphopantothenate  (cytosol_0)
   Genes: fig|266.10.peg.5005

4. 4 Phosphopantothenate L cysteine ligase, EC 6.3.2.5
   CTP + L-Cysteine + 4-phosphopantothenate => PPi + CMP + 2 H+ + (R)-4'-Phosphopantothenoyl-L-cysteine  (cytosol_0)
   Genes: fig|266.10.peg.2036

5. N-[(R)-4'-Phosphopantothenoyl]-L-cysteine carboxy-lyase, EC 4.1.1.36
   H+ + (R)-4'-Phosphopantothenoyl-L-cysteine => CO2 + Phosphopantetheine  (cytosol_0)
   Genes: fig|266.10.peg.2036 and fig|266.10.peg.2036

6. ATP:pantetheine-4'-phosphate adenylyltransferase, EC 2.7.7.3
   ATP + Phosphopantetheine <=> PPi + Dephospho-CoA  (cytosol_0)
   Genes: fig|266.10.peg.3634

7. ATP:dephospho-CoA 3'-phosphotransferase, EC 2.7.1.24
   ATP + Dephospho-CoA => ADP + CoA + H+  (cytosol_0)
   Genes: fig|266.10.peg.2578

8. 4 Phosphopantothenate L cysteine ligase, EC 6.3.2.5, 6.3.2.51
   ATP + L-Cysteine + 4-phosphopantothenate => PPi + AMP + 2 H+ + (R)-4'-Phosphopantothenoyl-L-cysteine  (cytosol_0)
   Genes: fig|266.10.peg.2036

9. Pantoate NADP plus 2 oxidoreductase, EC 1.1.1.169
   NADP + Pantoate <=> NADPH + H+ + 2-Dehydropantoate  (cytosol_0)
   Genes: fig|266.10.peg.594 or fig|266.10.peg.594

10. 5 10 Methylenetetrahydrofolate 3 methyl 2 oxobutanoate hydroxymethyltransferase, EC 2.1.2.11
   H2O + 3-Methyl-2-oxobutanoate + 5-10-Methylenetetrahydrofolate <=> Tetrahydrofolate + 2-Dehydropantoate  (cytosol_0)
   Genes: fig|266.10.peg.3941 or fig|266.10.peg.2479

11. 2,3-Dihydroxy-3-methylbutanoate:NADP+ oxidoreductase (isomerizing), EC 1.1.1.86
   ALCTT + H+ + NADPH => NADP + 2,3-Dihydroxy-isovalerate  (cytosol_0)
   Genes: unknown gene

12. 2,3-Dihydroxy-3-methylbutanoate hydro-lyase, EC 4.2.1.9
   2,3-Dihydroxy-isovalerate => H2O + 3-Methyl-2-oxobutanoate  (cytosol_0)
   Genes: fig|266.10.peg.3776 or fig|266.10.peg.1170

Genes: fig|266.10.peg.2036, fig|266.10.peg.3776, fig|266.10.peg.1170, fig|266.10.peg.2578, fig|266.10.peg.3634, fig|266.10.peg.2836, fig|266.10.peg.1200, fig|266.10.peg.5005, fig|266.10.peg.594, fig|266.10.peg.3941, fig|266.10.peg.2479